One subsystem of Model Exported from COBRA Toolbox (emilpaulitz/PCM), a genome-scale metabolic model of Arabidopsis thaliana: 3 reactions and 4 genes.

reaction | equation | compartment | EC | gene rule | PMID
(spontaneous) | L-glutamic <=> H2O, water + H+, proton + (S)-1-pyrroline-5-carboxylate | chloroplast | - | - | -
L-arginine amidinohydrolase | H2O, water + L-Arginine <=> L-Ornithine + Urea | chloroplast | 3.5.3.1 | ARGAH2 [At4g08870] | -
L-ornithine:2-oxo-acid aminotransferase | alpha-Ketoglutarate, 2-Oxoglutarate + L-Ornithine + H+, proton <=> Glutamate + L-glutamic | chloroplast | 2.6.1.13 | GRMZM2G119583_T02.CDS or GRMZM2G119583_T01.CDS or GRMZM2G005973_T01.CDS | -

Subsystem: MetaCyc:L-Ndelta-acetylornithine biosynthesis